v2 (pnnl/ChatGEM): Exchange and demand reactions
Organism: an organism or community that the file does not name
393 reactions.

Boundary reactions, extracellular, leaves the system: Gallic acid; 3-cyanopyridine (extracellular); 3-Hydroxybenzoate (extracellular); Alpha-amylase (secreted to the medium); Acetaldehyde (extracellular); Acetate (extracellular); cis-Aconitate; Adenine (extracellular); 2-Oxoglutarate (extracellular); L-Alanine (extracellular); AMP (extracellular); Anthranilate (extracellular); D-Arabitol (extracellular); D-Arabinose (extracellular); L-Arginine (extracellular); L-Asparagine (extracellular); L-Aspartate (extracellular); Allantoin (extracellular); ATP (extracellular); Allantoate (extracellular); Benzoic acid (extracellular); beta-Alanine (extracellular); Benzylamine (extracellular); beta-D-Glucose (extracellular); Benzonitrile (extracellular); Biotin; Butylamine (extracellular); Decanoate (extracellular); Dodecanoate (extracellular); Tetradecanoate (extracellular); Tetradecenoate (extracellular); Pentadecanoate (extracellular); Hexadecanoate (extracellular); Hexadecenoate (extracellular); Hexadecadienoate (extracellular); Heptadecanoate (extracellular); Heptadecenoate (extracellular); Octadecanoate (extracellular); Octadecenoate (extracellular); Octadecadienoate (extracellular); Octadecatrienoate (extracellular); Nonadecanoate (extracellular); Nonadecenoate (extracellular); Nonadecadienoate (extracellular); Eicosanoate (extracellular); Butanoate (extracellular); Hexanoate (extracellular); Octanoate (extracellular); 3',5'-Cyclic AMP (extracellular); Cellobiose (extracellular); Choline sulfate (extracellular); Citrate (extracellular); L-Citrulline (extracellular); Carbon dioxide (extracellular); 4-Coumarate (extracellular); L-Cysteine (extracellular); D-Glucose (extracellular); 3-Dehydroshikimate (extracellular); (R)-Mandelate (extracellular); Dimethylterephthalate (extracellular); Dethiobiotin (extracellular); D-Erythrose (extracellular); Erythritol (extracellular); Ethanol (extracellular); L-Erythrulose (extracellular); Ferulic acid (extracellular); Formate (extracellular); D-Fructose (extracellular); Fumarate (extracellular); 4-Aminobutanoate (extracellular); D-Galactonate (extracellular); Galactitol (extracellular); D-Galacturonate (extracellular); Glucoamylase (secreted to the medium); D-Galactose (extracellular); D-Glucono-1,5-lactone (extracellular); D-Gluconate (extracellular); D-Glucuronate (extracellular); Glycerol (extracellular); L-Glutamine (extracellular); L-Glutamate (extracellular); Glycine (extracellular); Glycerone, Dihydroxyacetone (extracellular); Proton (extracellular); Hydrogen peroxide (extracellular); Sulfite (extracellular); L-Histidine (extracellular); Hypoxanthine (extracellular); Isocitrate (extracellular); L-Iditol (extracellular); L-Isoleucine (extracellular); Indole (extracellular); L-Kynurenine (extracellular); D-Lactate (extracellular); Lactose (extracellular); L-Arabitol (extracellular); L-Arabinose (extracellular); L-Leucine (extracellular); L-Lactate (extracellular); (S)-Mandelate (extracellular); L-Xylulose (extracellular); L-Lysine (extracellular); (S)-Malate (extracellular); D-Mannose (extracellular); Melibiose (extracellular); L-Methionine (extracellular); Methanol (extracellular); Maltose (extracellular); D-Mannitol (extracellular); Ammonia (extracellular); Nicotinate (extracellular); Nicotinamide (extracellular); Oxaloacetate (extracellular); L-Ornithine (extracellular); Ochratoxin A (extracellular); Oxalate (extracellular); Protocatechuate (extracellular); Pentylamine (extracellular); Phenylacetate (extracellular); Phenylacetaldehyde (extracellular); L-Phenylalanine (extracellular); Phenylpyruvate (extracellular); L-Proline (extracellular); Propionaldehyde (extracellular); Propanoate (extracellular); Pyruvate (extracellular); Quinate (extracellular); Quinolinate (extracellular); Raffinose (extracellular); Resorcinol (extracellular); L-Rhamnose (extracellular); D-Ribose (extracellular); Ribitol (extracellular); D-Ribulose (extracellular); Salicylate (extracellular); L-Serine (extracellular); Shikimate (extracellular); L-Sorbose (extracellular); D-Sorbitol (extracellular); Stachyose (extracellular); Succinate (extracellular); Sucrose (extracellular); Tannic acid (extracellular); Tartrate (extracellular); L-Threonine (extracellular); Terephthalate (extracellular); alpha,alpha-Trehalose (extracellular); L-Tryptophan (extracellular); L-Tyrosine (extracellular); Uracil (extracellular).
Boundary reactions, extracellular, leaves the system: Urea (extracellular); Uridine (extracellular); L-Valine (extracellular); Vanillate (extracellular); Xanthine (extracellular); Xylitol (extracellular); D-Xylulose (extracellular); D-Xylose (extracellular); Ammonium; Nitrite; D-Glucosamine; myo-Inositol; acetamide; Cyanide; Phenylacetonitrile; (R)-Mandelonitrile; (S)-Mandelonitrile; Yanuthone D; Yanuthone E; Yanuthone X1; Yanuthone X2; Yanuthone M; Yanuthone L; Yanuthone K; Yanuthone J; m-Cresol; Toluquinol; 7-deacetoxyyanuthone A; Yanuthone F; Yanuthone G; 22-deacetylyanuthone A; Yanuthone H; Yanuthone I; Azanigerone A; Azanigerone E; Azanigerone F; FK17-P2a; 5-aminolevulinic acid; Coprogen B without iron bound; Taurine; Ethanesulfonic acid; Thiamine; 4-Hydroxybenzoic acid; Catechol; Orcinol; pyrogallol; Styrene; Sorbic acid; Rutin; trans-caffeic acid; Funalenone; Agmatine; 4-Guanidinobutanoate; Putrescine; Methylamine; n-hexylamine; hexanal; propylamine; 1,3-Diaminopropane; Cyanate; Dinitrogen trioxide; Pimelic acid; Phytic acid; galactaric acid; Uric acid; Triolein; Tricaprin; Malformin A1 (cyclo-D-Cys-D-Cys-L-Val-D-Leu-L-Ile); Malformin A2 (cyclo-D-Cys-D-Cys-L-Val-D-Leu-L-Val); Malformin A4 (cyclo-D-Cys-D-Cys-L-Val-D-Ile-L-Val); Malformin B1a (cyclo-D-Cys-D-Cys-L-Val-D-Leu-L-allo-Ile); Malformin B2 (cyclo-D-Cys-D-Cys-L-Val-D-Val-L-Leu); Malformin B3 (cyclo-D-Cys-D-Cys-L-Val-D-Ile-L-Leu); Malformin B4 (cyclo-D-Cys-D-Cys-L-Val-D-Ile-L-Ile); Malformin B5 (cyclo-D-Cys-D-Cys-L-Val-D-Val-L-Ile); Malformin C; Malformin B1B; Malformin A3 (cyclo-D-Cys-D-Cys-L-Val-D-Leu-L-Leu); Molybdän; Acetylxylan; Acetylated starch; Celluloseacetate; 3-amino-L-alanine; Urethane; Ethylenediamine; Aniline; Propionamide; (+)-kotanin; Hydroquinone; Inulin; Glycogen; γ-cyclodextrin; β-cyclodextrin; (R)-amygdalin; (R)-prunasin; Arbutin; Gentiobiose; Melezitose; Maltitol; Palatinose; β-methyl-D-xyloside; Salicin; Turanose; D-methyl lactate; D-ribono-1,4-lactone; Sebacic acid; Pyroglutamic acid; Octopamine; D-Galactono-1,4-lactone; β-methyl-D-glucoside; Maltotriose; Methyl pyruvate; Tyramine; L-lyxose; Ethanolamine; D-Asparagine (extracellular); D-Alanine; L-Homoserine; N-phthaloyl-L-glutamic acid; Ethylamine; Histamine; Phenylethylamine; Formamide; β-D-glucuronamide; Lactamide; N-Acetyl-D-glucosamine; N-acetyl-D-mannosamine; Adenosine; Guanine; Guanosine; Inosine; Parabanic acid; 2-aminopentanoic acid; 5-aminopentanoic acid; Nigragillin; Azanigerone B; Azanigerone C; Azanigerone D; Pyranonigrin A; Pyranonigrin J; Pyranonigrin I; Pyranonigrin H; Pyranonigrin E; Pyranonigrin G; Pyranonigrin K; trans-urocanic acid; Cystine; L-cysteic acid; TAN-1612; Starch; Arabinan; Xylan.
Boundary reactions, extracellular, leaves the system: Galactan; Maltodextrin; Pectin; γ-aminobutyric acid; 3-Guanidinopropionate; L-homoarginine; Guanidinoacetate; Zinc; Rhamnogalacturonan; quercetin 3-O-β-D-glucopyranoside; O-Phosphotyrosine; Naringenin; Monogalactosyl-diacylglycerol; Methylated galacturonate; Methanethiol; Monoacyl-choline; Hesperidin; hesperetin 7-O-β-D-glucoside; (−)-gallocatechin; Fe2+; Feruloylated arabinoxylan; D-Phenylalanine; Carbon monoxide; chlorogenic acid; Carboxylic acid; Cinnamoylated arabinoxylan; beta-1,4-Mannan; Arsenous acid; 1,2-alpha-mannobiose; Chitin; xyloglucan (beta-1,4-glucose backbone with alpha-6,1-Xylose); Phloroglucinol carboxylic acid; Phlorizin; Phloroglucinol; Phloretic acid; Triacetate lactone; nygerone A; Rubrofusarin B; Tetraacetic acid lactone; 1,3,6,8-Tetrahydroxynaphthalene; Fonsecin; Recycled fonsecinone C; Fonsecinone C; Recycled fonsecinone B; Fonsecinone B; Fonsecinone A; Aurasperone A; Asperrubrol; Asperpyrone C; Asperpyrone B; Ochratoxin alpha; Glycyrrhizinic acid; cyclo-(VVFF); Isethionic acid; Demethyl agglomerin F; Arsenic acid; alpha-Aminopropiononitrile; beta-D-Fructose; beta-D-Galactose; Heptanoate; 2-(β-D-glucopyranosyluronic acid)-D-glucuronic acid; Glycyrrhetinic acid; (E)-indol-3-ylacetaldoxime; 3-Indoleacetonitrile; cis-3-hydroxy-L-proline; trans-3-hydroxy-L-proline; 2,4-dihydroxy-3,5,6-trimethylbenzaldehyde; alpha-D-Glucose (extracellular); Water (extracellular); Nitrate (extracellular); Oxygen (extracellular); Orthophosphate (extracellular); Sulfate (extracellular); Potassium (extracellular); Calcium cation.
Boundary reactions, cytoplasm, leaves the system: A. niger biomass; Artificial metabolite. A group of small molecules found in the biomass; Artificial metabolite. The metabolites found in the biomass. Measured in grams; Cellwall (1 g dry cellwall); Deoxyribonucleic acid; Ribonucleic acid; beta-L-Arabinose.
Boundary reactions, nucleus, leaves the system: Protein.
Boundary reactions, mitochondria, leaves the system: Deoxyribonucleic acid; Ribonucleic acid.
Boundary reactions, extracellular, enters the system: alpha-D-Glucose (extracellular); Water (extracellular); Nitrate (extracellular); Oxygen (extracellular); Orthophosphate (extracellular); Sulfate (extracellular); Potassium (extracellular); Calcium cation.